iFX1469 (FengxuSysbio/Mech-GEM): Biomass and maintenance functions
Organism: an organism or community that the file does not name
38 reactions and 27 genes.

reaction | equation | compartment | EC | gene rule | PMID
ATP maintenance requirement | ATP + H2O → ADP + H+ + Phosphate | cytoplasm | 3.6.1.15, 3.6.1.3, 3.6.1.5 | - | -
Carbohydrate pseudoreaction | 0.15419 Glycogen + 0.087643 Trehalose → carbohydrate pseudometabolite | cytoplasm | - | - | -
S. coelicolor biomass objective function - with 75.79 GAM estimate | 75.79 ATP + carbohydrate pseudometabolite + cell wall pseudometabolite + DNA pseudometabolite + 75.79 H2O + lipid pseudometabolite + misc pseudometabolite + protein pseudometabolite + RNA pseudometabolite → 75.79 ADP + Biomass: total + 75.79 H+ + 75.79 Phosphate | cytoplasm | - | - | -
S. coelicolor biomass function with AA replaced by tRNA-AA | 71.7144 ATP + carbohydrate pseudometabolite + cell wall pseudometabolite + DNA pseudometabolite + 71.7144 H2O + lipid pseudometabolite + misc pseudometabolite + Protein pseudometabolite created with tRNA-AA instead of AA + RNA pseudometabolite → 71.7144 ADP + 71.7144 H+ + 71.7144 Phosphate | cytoplasm | - | - | -
Cell wall pseudoreaction | 0.003536 glycerol teichoic acid (n=25), unlinked, unsubstituted + 0.003536 glycerol teichoic acid (n=25), unlinked, D-ala substituted + 0.003536 glycerol teichoic acid (n=25), unlinked, glucose substituted + 0.02984 two linked disacharide tetrapeptide murein units (uncrosslinked, middle of chain) + 0.030136 two disacharide linked murein units, tetrapeptide corsslinked tetrapeptide (A2pm->D-ala) (middle of chain) + 0.083227 UDP-N-acetyl-D-glucosamine + 0.16645 UDPgalactose → cell wall pseudometabolite + 0.24968 H+ + 0.24968 UDP | cytoplasm | - | - | -
DNA pseudoreaction | 0.0214 dATP + 0.0146 dCTP + 0.0146 dGTP + 0.0214 dTTP → DNA pseudometabolite + 0.07201 H+ + 0.07201 Diphosphate | cytoplasm | - | - | -
Lipid pseudoreaction | 9.8e-05 cardiolipin (tetratetradecanoyl, n-C14:0) + 6.1e-05 cardiolipin (tetrapentadecanoyl, n-C15:0) + 0.001116 cardiolipin (tetrahexadecanoyl, n-C16:0) + 0.000287 cardiolipin (tetrahexadec-9-enoyl, n-C16:1) + 0.001055 cardiolipin (ante-isotetrapentadecanoyl, ante-iso-C15:0) + 0.00097 cardiolipin (ante-isotetraheptadecanoyl, ante-iso-C17:0) + 0.000213 cardiolipin (isotetratetradecanoyl, iso-C14:0) + 0.00061 cardiolipin (isotetrapentadecanoyl, iso-C15:0) + 0.001238 cardiolipin (isotetrahexadecanoyl, iso-C16:0) + 0.000451 cardiolipin (isotetraheptadecanoyl, iso-C17:0) + 6.8e-05 1,2-ditetradecanoyl-sn-glycerol 3-phosphate + 4.2e-05 1,2-dipentadecanoyl-sn-glycerol 3-phosphate + 0.000778 1,2-dihexadecanoyl-sn-glycerol 3-phosphate + 0.0002 1,2-dihexadec-9-enoyl-sn-glycerol 3-phosphate + 0.000735 1,2-diante-isopentadecanoyl-sn-glycerol 3-phosphate + 0.000676 1,2-diante-isoheptadecanoyl-sn-glycerol 3-phosphate + 0.000149 1,2-diisotetradecanoyl-sn-glycerol 3-phosphate + 0.000425 1,2-diisopentadecanoyl-sn-glycerol 3-phosphate + 0.000863 1,2-diisohexadecanoyl-sn-glycerol 3-phosphate + 0.000314 1,2-diisoheptadecanoyl-sn-glycerol 3-phosphate + 0.000349 phosphatidylethanolamine (ditetradecanoyl, n-C14:0) + 0.000218 phosphatidylethanolamine (dipentadecanoyl, n-C15:0) + 0.003997 phosphatidylethanolamine (dihexadecanoyl, n-C16:0) + 0.001026 phosphatidylethanolamine (dihexadec-9enoyl, n-C16:1) + 0.003778 phosphatidylethanolamine (diante-isopentadecanoyl, ante-iso-C15:0) + 0.003472 phosphatidylethanolamine (diante-isoheptadecanoyl, ante-iso-C17:0) + 0.000764 phosphatidylethanolamine (diisotetradecanoyl, iso-C14:0) + 0.002184 phosphatidylethanolamine (diisopentadecanoyl, iso-C15:0) + 0.004433 phosphatidylethanolamine (diisohexadecanoyl, iso-C16:0) + 0.001616 phosphatidylethanolamine (diisoheptadecanoyl, iso-C17:0) + 2.7e-05 phosphatidylinositol (ditetradecanoyl, n-C14:0) + 1.7e-05 phosphatidylinositol (dipentadecanoyl, n-C15:0) + 0.00031 phosphatidylinositol (dihexadecanoyl, n-C16:0) + 8e-05 phosphatidylinositol (dihexadec-9enoyl, n-C16:1) + 0.000293 phosphatidylinositol (diante-isopentadecanoyl, ante-iso-C15:0) + 0.000269 phosphatidylinositol (diante-isoheptadecanoyl, ante-iso-C17:0) + 5.9e-05 phosphatidylinositol (diisotetradecanoyl, iso-C14:0) + 0.000169 phosphatidylinositol (diisopentadecanoyl, iso-C15:0) + 0.000344 phosphatidylinositol (diisohexadecanoyl, iso-C16:0) + 0.000125 phosphatidylinositol (diisoheptadecanoyl, iso-C17:0) + 0.000364 Triacylglycerol (tritetradecanoyl, n-C14:0) + 0.000227 Triacylglycerol (tripentadecanoyl, n-C15:0) + 0.00416 Triacylglycerol (trihexadecanoyl, n-C16:0) + 0.001068 Triacylglycerol (trihexadec-9-enoyl, n-C16:1) + 0.003933 Triacylglycerol (triante-isopentadecanoyl, ante-iso-C15:0) + 0.003614 Triacylglycerol (triante-isoheptadecanoyl, ante-iso-C17:0) + 0.000796 Triacylglycerol (triisotetradecanoyl, iso-C14:0) + 0.002273 Triacylglycerol (triisopentadecanoyl, iso-C15:0) + 0.004614 Triacylglycerol (triisohexadecanoyl, iso-C16:0) + 0.001682 Triacylglycerol (triisoheptadecanoyl, iso-C17:0) → lipid pseudometabolite | cytoplasm | - | - | -
Protein pseudoreaction | 0.2507 L-Alanine + 0.14393 L-Arginine + 0.02699 L-Asparagine + 0.10207 L-Aspartate + 0.013 L-Cysteine + 0.04644 L-Glutamine + 0.10686 L-Glutamate + 0.17197 Glycine + 0.04036 L-Histidine + 0.04825 L-Isoleucine + 0.18671 L-Leucine + 0.0349 L-Lysine + 0.02816 L-Methionine + 0.04578 L-Phenylalanine + 0.11468 L-Proline + 0.08286 L-Serine + 0.10783 L-Threonine + 0.02604 L-Tryptophan + 0.03438 L-Tyrosine + 0.14681 L-Valine → 1.7587 H2O + protein pseudometabolite | cytoplasm | - | - | -
Pseudoreaction converting nad to acceptor | NAD+ ⇌ Hydrogen-acceptor | cytoplasm | - | - | -
Pseudoreaction converting nadp to acceptor | NADP+ ⇌ Hydrogen-acceptor | cytoplasm | - | - | -
Pseudoreaction converting nadh to donor | NADH ⇌ Hydrogen-donor | cytoplasm | - | - | -
Pseudoreaction converting nadph to donor | NADPH ⇌ Hydrogen-donor | cytoplasm | - | - | -
RNA pseudoreaction | 0.06627 ATP + 0.19219 CTP + 0.16887 GTP + 0.06359 UTP → 0.49091 H+ + 0.49091 Diphosphate + RNA pseudometabolite | cytoplasm | - | - | -
superoxide dismutase | 2 H+ + 2 Superoxide anion → Hydrogen peroxide + O2 | cytoplasm | 1.15.1.1 | GA0070618_3110 or GA0070618_5299 | -
Alanyl-tRNA synthetase | L-Alanine + ATP + tRNA(Ala) → L-Alanyl-tRNA(Ala) + AMP + Diphosphate | cytoplasm | 6.1.1.7 | GA0070618_6437 | -
Protein pseudoreaction with tRNA-AA instead of AA | 0.60978 L-Alanyl-tRNA(Ala) + 0.10195 L-Arginyl-tRNA(Arg) + 0.18343 L-Asparaginyl-tRNA(Asn) + 0.18599 L-Aspartyl-tRNA(Asp) + 0.08069 L-Cysteinyl-tRNA(Cys) + 0.1418 L-Glutaminyl-tRNA(Gln) + 0.25085 L-Glutamyl-tRNA(Glu) + 0.55317 Glycyl-tRNA(Gly) + 0.07991 L-Histidyl-tRNA(His) + 0.24831 L-Isoleucyl-tRNA(Ile) + 0.13981 L-Leucyl-tRNA(Leu) + 0.0708 L-Lysine-tRNA (Lys) + 0.12059 L-Methionyl-tRNA (Met) + 0.13521 L-Phenylalanyl-tRNA(Phe) + 0.37332 L-Prolyl-tRNA(Pro) + 0.21339 L-Seryl-tRNA(Ser) + 0.26691 L-Threonyl-tRNA(Thr) + 0.03275 L-Tryptophanyl-tRNA(Trp) + 0.06539 L-Tyrosyl-tRNA(Tyr) + 0.22152 L-Valyl-tRNA(Val) → 4.0756 H2O + Protein pseudometabolite created with tRNA-AA instead of AA + 0.60978 tRNA(Ala) + 0.10195 tRNA(Arg) + 0.18343 tRNA(Asn) + 0.18599 tRNA(Asp) + 0.08069 tRNA(Cys) + 0.1418 tRNA(Gln) + 0.25085 tRNA (Glu) + 0.55317 tRNA(Gly) + 0.07991 tRNA(His) + 0.24831 tRNA(Ile) + 0.13981 tRNA(Leu) + 0.0708 tRNA(Lys) + 0.12059 tRNA(Met) + 0.13521 tRNA(Phe) + 0.37332 tRNA(Pro) + 0.21339 tRNA(Ser) + 0.26691 tRNA(Thr) + 0.03275 tRNA(Trp) + 0.06539 tRNA(Tyr) + 0.22152 tRNA(Val) | cytoplasm | - | - | -
Arginyl-tRNA synthetase | L-Arginine + ATP + tRNA(Arg) → AMP + L-Arginyl-tRNA(Arg) + Diphosphate | cytoplasm | 6.1.1.19 | GA0070618_1482 | -
Asparaginyl-tRNA synthetase | L-Asparagine + ATP + tRNA(Asn) → AMP + L-Asparaginyl-tRNA(Asn) + Diphosphate | cytoplasm | 6.1.1.22 | - | -
Aspartyl-tRNA synthetase | L-Aspartate + ATP + tRNA(Asp) → AMP + L-Aspartyl-tRNA(Asp) + Diphosphate | cytoplasm | 6.1.1.12 | GA0070618_6461 | -
Cysteinyl-tRNA synthetase | ATP + L-Cysteine + tRNA(Cys) → AMP + L-Cysteinyl-tRNA(Cys) + Diphosphate | cytoplasm | 6.1.1.16 | GA0070618_2550 | -
Glutaminyl-tRNA synthetase | ATP + L-Glutamine + tRNA(Gln) → AMP + L-Glutaminyl-tRNA(Gln) + Diphosphate | cytoplasm | 6.1.1.18 | GA0070618_3672 | -
Glutamyl-tRNA synthetase | ATP + L-Glutamate + tRNA (Glu) → AMP + L-Glutamyl-tRNA(Glu) + Diphosphate | cytoplasm | 6.1.1.17 | GA0070618_0648 or GA0070618_3672 | -
Glycyl-tRNA synthetase | ATP + Glycine + tRNA(Gly) → AMP + Glycyl-tRNA(Gly) + Diphosphate | cytoplasm | 6.1.1.14 | GA0070618_3512 | -
Histidyl-tRNA synthetase | ATP + L-Histidine + tRNA(His) → AMP + L-Histidyl-tRNA(His) + Diphosphate | cytoplasm | 6.1.1.21 | GA0070618_6470 | -
Isoleucyl-tRNA synthetase | ATP + L-Isoleucine + tRNA(Ile) → AMP + L-Isoleucyl-tRNA(Ile) + Diphosphate | cytoplasm | 6.1.1.5 | ileS | -
Leucyl-tRNA synthetase | ATP + L-Leucine + tRNA(Leu) → AMP + L-Leucyl-tRNA(Leu) + Diphosphate | cytoplasm | 6.1.1.4 | GA0070618_3880 | -
Lysyl-tRNA synthetase | ATP + L-Lysine + tRNA(Lys) → AMP + L-Lysine-tRNA (Lys) + Diphosphate | cytoplasm | 6.1.1.6 | GA0070618_2444 or GA0070618_2483 | -
Methionyl-tRNA synthetase | ATP + L-Methionine + tRNA(Met) → AMP + L-Methionyl-tRNA (Met) + Diphosphate | cytoplasm | 6.1.1.10 | GA0070618_1251 or GA0070618_2141 | -
Methionyl-tRNA formyltransferase | 10-Formyltetrahydrofolate + L-Methionyl-tRNA (Met) → N-Formylmethionyl-tRNA + H+ + 5,6,7,8-Tetrahydrofolate | cytoplasm | 2.1.2.9 | GA0070618_5331 or GA0070618_6405 | -
Misc pseudoreaction | 0.0050002 10-Formyltetrahydrofolate + 0.022621 1,5-Diaminopentane + 0.013693 Demethylmenaquinol + 2.5795e-05 [2Fe-2S] iron-sulfur cluster + 0.00016603 [4Fe-4S] iron-sulfur cluster + 0.0051418 5-Methyltetrahydrofolate + 7.5818e-06 Adenosylcobalamin + 0.0059007 S-Adenosyl-L-methionine + 1.6486e-05 Biotin + 0.0057463 Calcium + 0.0057463 Chloride + 0.0030867 CoA + 2.785e-05 Co2+ + 0.00078212 Cu2+ + 0.00015761 FAD + 0.0074127 Fe2+ + 0.0086195 Fe3+ + 2.1027e-05 FMN + 1.3708e-05 Reduced FMN + 9.2839e-05 Heme A + 0.21548 potassium + 4.2281e-05 Protein N6-(lipoyl)lysine + 0.0095768 magnesium + 0.0051754 5,10-Methylenetetrahydrofolate + 0.00076355 Mn2+ + 8.1229e-06 Molybdate + 2.9159e-05 molybdopterin guanine dinucleotide + 0.013693 Menaquinol 9 + 0.0048563 mycothiol (reduced) + 0.0035578 NAD+ + 0.0035532 NADH + 0.0031842 NADP+ + 0.0031795 NADPH + 0.00035625 nickel + 3.4222e-05 Protoheme + 0.00016362 Inorganic triphosphate + 0.026141 Putrescine + 0.00017792 Pyridoxal 5'-phosphate + 1.0207e-06 Pyruvate + 0.0062627 Riboflavin + 0.0025947 Siroheme + 0.0047878 Sulfate + 0.015896 Spermidine + 0.011421 Spermine + 0.0053158 5,6,7,8-Tetrahydrofolate + 2.2555e-05 Thiamine diphosphate + 0.0025506 Undecaprenyl diphosphate + 0.00037597 Zinc → misc pseudometabolite | cytoplasm | - | - | -
Phenylalanyl-tRNA synthetase | ATP + L-Phenylalanine + tRNA(Phe) → AMP + L-Phenylalanyl-tRNA(Phe) + Diphosphate | cytoplasm | 6.1.1.20 | GA0070618_6386 and GA0070618_6387 | -
Prolyl-tRNA synthetase | ATP + L-Proline + tRNA(Pro) → AMP + Diphosphate + L-Prolyl-tRNA(Pro) | cytoplasm | 6.1.1.15 | GA0070618_1944 | -
Seryl-tRNA synthetase | ATP + L-Serine + tRNA(Ser) → AMP + Diphosphate + L-Seryl-tRNA(Ser) | cytoplasm | 6.1.1.11 | GA0070618_3627 | -
Threonyl-tRNA synthetase | ATP + L-Threonine + tRNA(Thr) → AMP + Diphosphate + L-Threonyl-tRNA(Thr) | cytoplasm | 6.1.1.3 | GA0070618_1161 or GA0070618_6512 | -
Tryptophanyl-tRNA synthetase | ATP + tRNA(Trp) + L-Tryptophan → AMP + Diphosphate + L-Tryptophanyl-tRNA(Trp) | cytoplasm | 6.1.1.2 | GA0070618_1222 | -
tyrosyl-tRNA synthetase | ATP + tRNA(Tyr) + L-Tyrosine → AMP + Diphosphate + L-Tyrosyl-tRNA(Tyr) | cytoplasm | 6.1.1.1 | GA0070618_6367 | -
Valyl-tRNA synthetase | ATP + tRNA(Val) + L-Valine → AMP + Diphosphate + L-Valyl-tRNA(Val) | cytoplasm | 6.1.1.9 | GA0070618_3419 | -
Boundary reactions, cytoplasm, leaves the system: Biomass: total.